Dioxin degradation - Burkholderia gladioli BSR3
KEGG pathway bgd00621
Organism: Burkholderia gladioli BSR3 (Prokaryotes > Bacteria > Betaproteobacteria > Burkholderia)
Genes are placed on KEGG's reference pathway by orthology. The organism may not use every step.
Only part of this genome's gene assignments is listed here.
Class: Metabolism > Xenobiotics biodegradation and metabolism

Dioxins and dioxin-like compounds, including PCDDs, PCDFs and PCBs, are persistent organic pollutants (POPs) that are resistant to environmental degradation. However, POPs can be degraded by certain microorganisms with acquisition of a novel set of enzymes, such as biphenyl degradation by Paraburkholderia xenovorans LB400 involving four novel enzymes encoded in operon-like structures. DDT, another POP, and carbazol are also known to be degraded in similar pathways.

## Reactions
  4-Hydroxy-2-oxopentanoate => Pyruvate + Acetaldehyde. Acetaldehyde + Pyruvate <=> 4-Hydroxy-2-oxopentanoate (R00750, EC 4.1.3.39). Catalysed by 4-hydroxy 2-oxovalerate aldolase: bgla_2g03170.
